combined_model (LewisLabUCSD/celegans_reconciliation): Tyrosine metabolism
Organism: an organism or community that the file does not name
16 reactions and 24 genes.

reaction | equation | compartment | EC | gene rule | PMID
Homogentisate:oxygen 1,2-oxidoreductase (decyclizing) | O2 + Homogentisate -> H+ + 4-Maleylacetoacetate | cytosol | - | hgo-1 | -
4-Maleylacetoacetate cis-trans-isomerase | 4-Maleylacetoacetate -> 4-Fumarylacetoacetate | cytosol | - | Y53G8B.1 or gst-42 or gst-43 | -
4-fumarylacetoacetate fumarylhydrolase | H2O + 4-Fumarylacetoacetate -> H+ + Fumarate + Acetoacetate | cytosol | - | fah-1 | -
L-Tyrosine:oxygen oxidoreductase | O2 + 2 L-Tyrosine -> 2 3,4-Dihydroxy-L-phenylalanine | cytosol | - | tyr-1 or tyr-2 or tyr-3 or tyr-4 or tyr-5 or tyr-6 | -
L-Tyrosine,L-dopa:oxygen oxidoreductase | O2 + 2 3,4-Dihydroxy-L-phenylalanine -> 2 H2O + 2 Dopaquinone | cytosol | - | tyr-1 or tyr-2 or tyr-3 or tyr-4 or tyr-5 or tyr-6 | -
melanine biosynthesis (merged) | 0.5 O2 + 2 Dopaquinone -> H2O + CO2 + 3,4-Dihydroxy-L-phenylalanine + Indole-5,6-quinone | cytosol | - | tyr-1 or tyr-2 or tyr-3 or tyr-4 or tyr-5 or tyr-6 | -
3,4-Dihydroxy-L-phenylalanine carboxy-lyase | H+ + 3,4-Dihydroxy-L-phenylalanine -> CO2 + Dopamine | cytosol | - | bas-1 or basl-1 or hdl-1 or tdc-1 | -
3,4-dihydroxyphenetylamine,ascorbate:oxygen oxidoreductase (beta-hydroxylating) | O2 + Dopamine + L-Ascorbate -> H2O + Dehydroascorbate + Norepinephrine | cytosol | - | tbh-1 | -
4-[(1R)-2-Amino-1-hydroxyethyl]-1,2-benzenediol:oxygen oxidoreductase (deaminating) (flavin-containing) | H2O + O2 + Norepinephrine -> Hydrogen peroxide + Ammonium + 3,4-Dihydroxymandelaldehyde | cytosol | - | amx-2 | -
3,4-dihydroxyphenylethyleneglycol:NAD+ oxidoreductase | NAD+ + 3,4-Dihydroxyphenylethyleneglycol <-> H+ + NADH + 3,4-Dihydroxymandelaldehyde | cytosol | - | D2063.1 or H24K24.3 or sodh-1 or sodh-2 or Y50D4C.2 | -
melanine biosynthesis (last step) | O2 + Indole-5,6-quinone <-> H2O + Eumelanin | cytosol | - | unknown gene | -
L-tyrosine carboxy-lyase (tyramine-forming) | H+ + L-Tyrosine -> CO2 + Tyramine | cytosol | - | bas-1 or basl-1 or hdl-1 or tdc-1 | -
Tyramine:oxygen oxidoreductase (deaminating) (flavin-containing) | H2O + O2 + Tyramine -> Hydrogen peroxide + Ammonium + 4-Hydroxyphenylacetaldehyde | cytosol | - | amx-2 | -
4-Hydroxyphenylacetaldehyde:NAD+ oxidoreductase | H2O + NAD+ + 4-Hydroxyphenylacetaldehyde <-> 2 H+ + NADH + 4-Hydroxyphenylacetate | cytosol | - | alh-5 | -
4-Hydroxyphenylacetaldehyde:NADP+ oxidoreductase | H2O + NADP+ + 4-Hydroxyphenylacetaldehyde <-> 2 H+ + NADPH + 4-Hydroxyphenylacetate | cytosol | - | alh-5 | -
L-Tyrosine,tetrahydrobiopterin:oxygen oxidoreductase (3-hydroxylating) (Dihydrobiopterin forming) | O2 + L-Tyrosine + Tetrahydrobiopterin -> H2O + 3,4-Dihydroxy-L-phenylalanine + 6,7-Dihydrobiopterin | cytosol | - | cat-2 | -

Genes: hgo-1, Y53G8B.1, gst-42, gst-43, fah-1, tyr-1, tyr-2, tyr-3, tyr-4, tyr-5, tyr-6, bas-1, basl-1, hdl-1, tdc-1, D2063.1, H24K24.3, sodh-1, sodh-2, Y50D4C.2, cat-2, tbh-1, alh-5, amx-2